359786.13 (emmamglass/PATHGENN), a genome-scale metabolic model of Staphylococcus aureus subsp. aureus JH9: subsystems with one or two reactions
The model file names no subsystems; reactions are grouped by the subsystem or pathway that their identifiers have in BiGG, VMH, KEGG or MetaCyc, so a group may be only a fragment of its pathway.
Gene identifiers with a prefix, such as sau:SA1177, appear to be sequence matches in KEGG and can belong to other species.

Biosynthesis of ansamycins
1. 1-deoxy-1-imino-D-erythrose 4-phosphate synthase (rxn38499_c), EC 2.2.1.1
   ribose-5-phosphate + Aminofructose 6-phosphate <-> Iminoerythrose 4-phosphate + Sedoheptulose7-phosphate  (cytosol)
   Genes: sau:SA1177 or apv:Apar_0129

Carbon fixation in photosynthetic organisms
1. Transketolase, Putative (rxn31366_c), EC 2.2.1.1
   D-fructose-6-phosphate + Glyceraldehyde3-phosphate <-> D-Erythrose4-phosphate + D-Xylulose5-phosphate  (cytosol)
   Genes: sau:SA1177 or apv:Apar_0129
2. Sedoheptulose 1,7-Bisphosphate D-Glyceraldehyde-3-Phosphate-Lyase (rxn31868_c), EC 4.1.2.-, 4.1.2.13
   Glycerone-phosphate + D-Erythrose4-phosphate <-> Sedoheptulose 1,7-bisphosphate  (cytosol)
   Genes: sau:SA1927 or sau:SA2399

Carbon fixation pathways in prokaryotes
1. Propanoyl-Coa:Nadp+ 2-Oxidoreductase, Nucleus (rxn35427_c), EC 1.3.1.-, 1.3.1.84
   NADP + Propionyl-CoA <-> NADPH + Acrylyl-CoA + H+  (cytosol)
   Genes: sah:SaurJH1_2440 or sah:SaurJH1_2829

4-hydroxyphenylacetate degradation
1. 4-Hydroxy-2-Oxo-Heptandioate Succinate Semialdehyde-Lyase (Pyruvate-Forming) (rxn01202_c), EC 4.1.2.-, 4.1.2.52
   4-Hydroxy-2-ketopimelate <-> Pyruvate + 4-Oxobutanoate  (cytosol)
   Genes: pol:Bpro_4781

unsaturated, even numbered fatty acid beta-oxidation
1. Atech2 (rxn32636_c), EC 4.2.1.119, 4.2.1.17, 4.2.1.55
   3-Hydroxybutanoyl-CoA <-> H2O + Crotonyl-CoA  (cytosol)
   Genes: dex:HWD60_13890

beta-alanine biosynthesis II
1. Propionate--Coa Ligase (rxn28089_c), EC 6.2.1.1, 6.2.1.17
   ATP + CoA + Propionate -> PPi + AMP + H+ + Propionyl-CoA  (cytosol)
   Genes: sau:SA2402 or sah:SaurJH1_1823 or lok:Loa_02491

glycerol degradation V
1. Phosphoenolpyruvate:glycerone phosphotransferase (rxn00745_c), EC 2.7.1.121
   Glycerone + Phosphoenolpyruvate -> Glycerone-phosphate + Pyruvate  (cytosol)
   Genes: sav:SAV0652 or sah:SaurJH1_0688 or cai:Caci_1098 or sau:SA0606 or cale:FDN13_06220

Steroid biosynthesis
1. Farnesyl-diphosphate:farnesyl-diphosphate farnesyltransferase (rxn37933_c), EC 2.5.1.-, 2.5.1.103, 2.5.1.21
   2 Farnesyldiphosphate -> PPi + H+ + Presqualene diphosphate  (cytosol)
   Genes: sah:SaurJH1_2638

Aminoacyl-tRNA biosynthesis
1. Glu-Trna(Gln):L-Glutamine Amido-Ligase(Adp-Forming) (rxn10534_c), EC 6.3.5.7
   Glu-tRNA(Gln) + H2O + ATP + L-Glutamine <-> Gln-tRNA(Gln) + ADP + Phosphate + L-Glutamate + H+  (cytosol)
   Genes: sah:SaurJH1_1989 or sau:SA1717 or sau:SA1715
2. Asp-tRNA(Asn):L-glutamine amido-ligase (ADP-forming) (rxn11595_c), EC 6.3.5.6
   Asn-tRNA(Asn) + ADP + Phosphate + L-Glutamate + 2 H+ <-> Asp-tRNA(Asn) + H2O + ATP + L-Glutamine  (cytosol)
   Genes: sah:SaurJH1_1989 or sau:SA1717 or sau:SA1715

Biosynthesis of unsaturated fatty acids
1. rxn07573 (rxn07573_c), EC 1.1.1.-
   3-Oxostearoyl-CoA + NADPH + H+ <-> 3-Hydroxystearoyl-CoA + NADP  (cytosol)
   Genes: dte:Dester_1016 or sau:SA1123 or orh:Ornrh_2321 or sac:SACOL1245

Butirosin and neomycin biosynthesis
1. FMN reductase (rxn13939_c), EC 1.5.1.-, 1.5.1.29, 1.5.1.38
   NADPH + FMN + H+ <-> NADP + FMNH2  (cytosol)
   Genes: sau:SA0328 or ava:Ava_2443 or sau:SA0367

trehalose degradation I (low osmolarity)
1. R06113 (rxn15074_c), EC 3.2.1.122, 3.2.1.93
   H2O + Trehalose 6-phosphate <-> beta-D-Glucose + beta-D-Glucose 6-phosphate  (cytosol)
   Genes: sau:SA0433

Lysine degradation
1. D-Lysine:2-oxocarboxylate aminotransferase (rxn11968_c), EC 2.6.1.21
   D-Lysine + 2-Oxo acid <-> 2-Oxo-6-aminocaproate + D-Amino acid  (cytosol)
   Genes: sau:SA1571

N-Glycan biosynthesis
1. Dolichyl-phosphate beta-glucosyltransferase (rxn31867_c), EC 2.4.1.117
   Dolichyl phosphate + UDP-glucose + H+ <-> Dolichyl beta-D-glucosyl phosphate + UDP  (cytosol)
   Genes: asoc:CB4_04185

Arachidonic acid metabolism
1. Glutathione: 15-HPETE oxidoreductase (rxn04841_c), EC 1.11.1.9
   15(S)-HPETE + 2 GSH -> 15(S)-HETE + H2O + Oxidized glutathione  (cytosol)
   Genes: sau:SA1146 or sau:SA2414
2. Glutathione: 5-HPETE oxidoreductase (rxn04840_c), EC 1.11.1.9
   5(S)-HPETE + 2 GSH -> 5-HETE + H2O + Oxidized glutathione  (cytosol)
   Genes: sau:SA1146 or sau:SA2414

pyruvate fermentation to acetate and lactate I
1. Pyruvate Dehydrogenase (rxn30418_c), EC 1.2.1.-, 1.2.1.M10, 1.2.4.1
   NAD + CoA + Pyruvate <-> NADH + CO2 + Acetyl-CoA  (cytosol)
   Genes: sau:SA1349 or sau:SA0945 or sau:SA0946 or sau:SA0943-1 or sau:SA0944

superpathway of cytosolic glycolysis (plants), pyruvate dehydrogenase and TCA cycle
1. 2-Oxoglutarate dehydrogenase complex (rxn17745_c), EC 1.2.1.M9, 1.2.4.2, 1.8.1.4
   NAD + CoA + 2-Oxoglutarate <-> Succinyl-CoA + NADH + CO2  (cytosol)
   Genes: sau:SA1349 or sau:SA1244 or sau:SA0946 or sav:SAV1413

Caprolactam degradation
1. epsilon-Caprolactone lactonohydrolase (rxn02663_c), EC 3.1.1.-, 3.1.1.17
   2-Oxepanone + H2O -> 6-Hydroxyhexanoate + H+  (cytosol)
   Genes: lmoi:VV02_08280 or seq:SZO_15360 or lyg:C1N55_02070 or lmoi:VV02_16325 or cbw:RR42_s1723
2. N-cyclohexylformamide hydro-lyase (rxn04023_c), EC 4.2.1.103
   N-Cyclohexylformamide + H+ <-> Cyclohexyl isocyanide + H2O  (cytosol)
   Genes: bdf:WI26_18185

Sphingolipid metabolism
1. Sulfatide sulfohydrolase (rxn06798_c), EC 3.1.6.1, 3.1.6.8
   Sulfatide + H2O <-> Cerebroside + Sulfate + H+  (cytosol)
   Genes: vir:X953_15095
2. Acylneuraminyl hydrolase (rxn15443_c), EC 3.2.1.18
   Cerebroside + 5-acetamido-3,5-dideoxy-D-glycero-beta-D-galacto-non-2-ulopyranosonate <-> GM4 + H2O  (cytosol)
   Genes: smb:smi_0601

Steroid hormone biosynthesis
1. Estrone 3-sulfate sulfohydrolase (rxn02798_c), EC 3.1.6.1, 3.1.6.2
   Estrone 3-sulfate + H2O -> Estrone + Sulfate + H+  (cytosol)
   Genes: vir:X953_15095

superpathway of seleno-compound metabolism
1. O3-Acetyl-L-serine acetate-lyase (adding hydrogen sulfide) (rxn35480_c), EC 2.5.1.47
   O-Acetyl-L-serine + Selenide <-> Selenocysteine + Acetate  (cytosol)
   Genes: sesp:BN6_39490 or sah:SaurJH1_0548 or carc:NY10_1407

Ether lipid metabolism
1. R07385 (rxn33140_c), EC 3.1.4.4
   Plasmenylethanolamine + H2O <-> 2-Acyl-1-(1-alkenyl)-sn-glycero-3-phosphate + H+ + Aminoethanol  (cytosol)
   Genes: tbd:Tbd_1474
2. Plasmenylethanolamine ethanolamine phosphohydrolase (rxn31520_c), EC 3.1.4.3
   H2O + Plasmenylethanolamine <-> 1-Alkenyl-2-acylglycerol + H+ + Phosphoethanolamine  (cytosol)
   Genes: sah:SaurJH1_2098 or sac:SACOL2003

Phenylpropanoid biosynthesis
1. S-Adenosyl-L-Methionine:Caffeoyl-Coa 3-O-Methyltransferase (rxn33703_c), EC 2.1.1.104
   5-Hydroxyferuloyl-CoA + S-Adenosyl-L-methionine <-> Sinapoyl-CoA + S-Adenosyl-homocysteine + H+  (cytosol)
   Genes: bce:BC4378
2. Beta-D-Glucosyl-2-Coumarinate Glucohydrolase (rxn33569_c), EC 3.2.1.21
   beta-D-Glucosyl-2-coumarinate + H2O <-> 2-Coumarinate + beta-D-Glucose  (cytosol)
   Genes: mfol:DXT68_14260

Geraniol degradation
1. 3-methylcrotonyl-CoA:acetyl-CoA C-acyltransferase (rxn07884_c), EC 2.3.1.-, 2.3.1.16
   5-Methyl-3-oxo-4-hexenoyl-CoA + CoA <-> Acetyl-CoA + Dimethylacryloyl-CoA  (cytosol)
   Genes: sah:SaurJH1_0221
2. 7-methyl-3-oxo-6-octenoyl-CoA:acetyl-CoA C-acyltransferase (rxn07880_c), EC 2.3.1.-, 2.3.1.16
   7-Methyl-3-oxo-6-octenoyl-CoA + CoA <-> 5-Methylhex-4-enoyl-CoA + Acetyl-CoA  (cytosol)
   Genes: sah:SaurJH1_0221

Ethylbenzene degradation
1. R05506 (rxn33363_c), EC 2.3.1.-, 2.3.1.16
   Benzoyl acetyl-CoA + CoA <-> Benzoyl-CoA + Acetyl-CoA  (cytosol)
   Genes: sah:SaurJH1_0221

Steroid degradation
1. Androsta-1,4-Diene-3,17-Dione,Nadh:Oxygen Oxidoreductase (9Alpha-Hydroxylating) (rxn16701_c), EC 1.14.13.142
   1,4-Androstadiene-3,17-dione + NADH + O2 + H+ -> 9alpha-Hydroxyandrosta-1,4-diene-3,17-dione + H2O + NAD  (cytosol)
   Genes: pve:UC34_06905

Naphthalene degradation
1. Alcohol:Nad+ Oxidoreductase (rxn31891_c), EC 1.1.1.1
   (2-Naphthyl)methanol + NAD <-> 2-Naphthaldehyde + NADH + H+  (cytosol)
   Genes: ene:ENT_01630 or sah:SaurJH1_0643 or reh:H16_B1699 or sau:SA0143
2. 1-Hydroxymethylnaphthalene:Nad+ Oxidoreductase (rxn04726_c), EC 1.1.1.1
   1-Naphthalenemethanol + NAD <-> 1-Naphthaldehyde + NADH + H+  (cytosol)
   Genes: ene:ENT_01630 or sah:SaurJH1_0643 or reh:H16_B1699 or sau:SA0143

Retinol metabolism
1. Retinol Dehydrogenase (rxn32074_c), EC 1.1.1.1, 1.1.1.105
   Retinol + NAD <-> Retinal + NADH + H+  (cytosol)
   Genes: ene:ENT_01630 or sah:SaurJH1_0643 or reh:H16_B1699

ribose phosphorylation
1. D-Ribose Pyranase (rxn11775_c), EC 5.-.-.-, 5.4.99.-, 5.4.99.62
   Ribose <-> beta-D-Ribofuranose  (cytosol)
   Genes: sau:SA0259

Lipopolysaccharide biosynthesis
1. Udp-2,3-Bis(3-Hydroxytetradecanoyl)Glucosamine:2,3-Bis-(3-Hydroxytetradecanoyl)-Alpha-D-Glucosaminyl-1-Phosphate 2,3-Bis(3-Hydroxytetradecanoyl)-Glucosaminyltransferase (rxn03159_c), EC 2.4.1.182
   UDP-2,3-bis(3-hydroxytetradecanoyl)glucosamine + Lipid X <-> Lipid A disaccharide + UDP  (cytosol)
   Genes: bacc:BRDCF_p905
2. CTP:3-deoxy-D-manno-octulosonate cytidylyltransferase (rxn02405_c), EC 2.7.7.38
   KDO + CTP -> CMP-KDO + PPi + H+  (cytosol)
   Genes: lyj:FKV23_08795

enterobacterial common antigen biosynthesis
1. Udp-N-Acetyl-D-Glucosamine:Undecaprenyl-Phosphate N-Acetyl-D-Glucosamine Phosphotransferase (rxn08040_c), EC 2.7.8.33
   UDP-N-acetylglucosamine + Undecaprenylphosphate <-> Undecaprenyl diphospho N-acetyl-glucosamine + UMP  (cytosol)
   Genes: sau:SA0702

C5-Branched dibasic acid metabolism
1. Itaconate--CoA ligase (ADP-forming) (rxn30152_c), EC 6.2.1.5
   Itaconate + ATP + CoA <-> Itaconyl-CoA + ADP + Phosphate  (cytosol)
   Genes: sau:SA1088 or sau:SA1089

Polyketide sugar unit biosynthesis
1. S-Adenosyl-L-Methionine:Dtdp-3-Amino-3,4,6-Trideoxy-Alpha-D-Glucopyranose 3-N,N-Dimethyltransferase (rxn03814_c), EC 2.1.1.234
   dTDP-3-amino-3,4,6-trideoxy-alpha-D-glucose + 2 S-Adenosyl-L-methionine -> dTDP-alpha-D-desosamine + 2 S-Adenosyl-homocysteine + 2 H+  (cytosol)
   Genes: ag:AAG13912

citrate lyase activation
1. Atp:3'-Dephospho-Coa 5-Triphosphoribosyltransferase (rxn09320_c), EC 2.4.2.52, 2.7.8.25
   ATP + Dephospho-CoA <-> 2'-(5''-triphosphoribosyl)-3'-dephospho-CoA + Adenine  (cytosol)
   Genes: auh:AWM75_07060

Lipoic acid metabolism
1. ATP:lipoate adenylyltransferase (rxn15699_c), EC 2.7.7.63
   (R)-Lipoic acid + ATP -> PPi + Lipoyl-AMP  (cytosol)
   Genes: chy:CHY_0495 or elm:ELI_1701 or sau:SA0316 or sau:SA0884
2. rxn07585 (rxn07585_c), EC 2.7.7.63
   Lipoyl-AMP + Apoprotein <-> AMP + 2 H+ + Protein N6-(lipoyl)lysine  (cytosol)
   Genes: chy:CHY_0495 or elm:ELI_1701 or sau:SA0316 or sau:SA0884

molybdenum cofactor biosynthesis
1. ATP:molybdopterin adenylyltransferase (rxn16574_c), EC 2.7.7.75
   Molybdopterin + ATP <-> 5'-O-{[({[(5aR,8R,9aR)-2-amino-4-oxo-6-sulfanyl-7-sulfido-3,5,5a,8,9a,10-hexahydro-4H-pyrano[3,2-g]pteridin-8-yl]methoxy}phosphinato)oxy]phosphinato}adenosine + PPi  (cytosol)
   Genes: sau:SA2070
2. Adenylyl-Molybdopterin:Molybdate Molybdate Transferase (Amp-Forming) (rxn16583_c), EC 2.10.1.1
   Molybdate + 5'-O-{[({[(5aR,8R,9aR)-2-amino-4-oxo-6-sulfanyl-7-sulfido-3,5,5a,8,9a,10-hexahydro-4H-pyrano[3,2-g]pteridin-8-yl]methoxy}phosphinato)oxy]phosphinato}adenosine + H+ <-> Mo-molybdopterin + H2O + AMP  (cytosol)
   Genes: iva:Isova_2221 or aai:AARI_04680 or sau:SA2068

Phosphonate and phosphinate metabolism
1. acetyl-CoA:demethylphosphinothricin N-acetyltransferase (rxn14043_c), EC 2.3.1.-, 2.3.1.183
   Demethylphosphinothricin + Acetyl-CoA <-> N-Adpt + CoA + H+  (cytosol)
   Genes: mmw:Mmwyl1_0493

Synthesis and degradation of ketone bodies
1. Hydroxymethylglutaryl Coa Synthase, Mitochondrial (rxn30395_c), EC 2.3.3.10, 4.1.3.5
   H2O + Acetyl-CoA + Acetoacetyl-CoA -> CoA + H+ + HMG-CoA  (cytosol)
   Genes: sau:SA2334

fatty acid beta-oxidation II (peroxisome)
1. Acyl-Coa Oxidase (rxn35693_c), EC 1.3.3.6
   O2 + Hexanoyl-CoA -> H2O2 + (2E)-Hexenoyl-CoA  (cytosol)
   Genes: csh:Closa_3930
2. acyl-CoA oxidase (hexadecanoyl-CoA), peroxisomal (rxn09476_c), EC 1.3.3.6
   O2 + Palmitoyl-CoA -> H2O2 + (2E)-Hexadecenoyl-CoA  (cytosol)

base-degraded thiamine salvage
1. 4-amino-5-aminomethyl-2-methylpyrimidine aminohydrolase (rxn16839_c), EC 3.5.99.2
   NH3 + Toxopyrimidine -> (4-amino-2-methylpyrimidin-5-yl)methanaminium + H2O + H+  (cytosol)
   Genes: sau:SA1897

Penicillin and cephalosporin biosynthesis
1. N-(5-Amino-5-Carboxypentanoyl)-L-Cysteinyl-D-Valine Synthase (rxn19004_c), EC 6.3.2.26
   H2O + 3 ATP + L-Cysteine + L-Valine + L-2-Aminoadipate -> ACV + 3 PPi + 3 AMP + 6 H+  (cytosol)
   Genes: amyy:YIM_39185

superpathway of phospholipid biosynthesis I (bacteria)
1. Acyl-Coa:Sn-Glycerol-3-Phosphate 1-O-Acyltransferase (rxn10204_c), EC 2.3.1.15
   strcoa + Glycerol-3-phosphate -> 1-octadecanoyl-sn-glycerol 3-phosphate + CoA  (cytosol)

poly(ribitol phosphate) wall teichoic acid biosynthesis I (B. subtilis)
1. Udp-N-Acetyl-D-Mannosamine:N-Acetyl-Beta-D-Glucosaminyldiphosphoundecaprenol Beta-1,4-N-Acetylmannosaminyltransferase (rxn03852_c), EC 2.4.1.187
   Undecaprenyl diphospho N-acetyl-glucosamine + UDP-N-acetyl-D-mannosamine -> N-Acetyl-beta-D-mannosaminyl-1,4-N-acetyl-D- glucosaminyldiphosphoundecaprenol + UDP  (cytosol)

thiazole biosynthesis III (eukaryotes)
1. Rxnqt-4300.C (rxn27029_c)
   NAD + Glycine + L-Cysteine -> 2-carboxylate-4-methyl-5-beta-(ethyl adenosine 5-diphosphate) thiazole + 3 H2O + L-Alanine + Nicotinamide  (cytosol)
2. Rxnqt-4301.C (rxn27030_c)
   2-carboxylate-4-methyl-5-beta-(ethyl adenosine 5-diphosphate) thiazole + H2O -> CO2 + AMP + H+ + 4-Methyl-5--2-phosphoethyl-thiazole  (cytosol)

iron reduction and absorption
1. RXN-9458.ce (rxn25583_c)
   2 Fe2+ [extracellular] -> 2 Fe2+ [cytosol]

rubber biosynthesis
1. Farnesyl Diphosphate:Isopentenyl Diphosphate Farnesyl Cistransferase (rxn03843_c), EC 2.5.1.-
   Isopentenyldiphosphate + Farnesyldiphosphate -> trans,trans,cis-Geranylgeranyl diphosphate + PPi + H+  (cytosol)

L-lysine biosynthesis I
1. L-Aspartate-4-Semialdehyde Hydro-Lyase (Adding Pyruvate And Cyclizing) (rxn01644_c), EC 4.2.1.52
   Pyruvate + L-Aspartate4-semialdehyde -> Dihydrodipicolinate + 2 H2O + H+  (cytosol)

superpathway of fatty acid biosynthesis II (plant)
1. Trans Hexadecenoyl-[Acp] Reductase (rxn25752_c), EC 1.3.1.9
   NAD + Palmitoyl-ACP -> NADH + H+ + (2E)-Hexadecenoyl-[acp]  (cytosol)

C4 photosynthetic carbon assimilation cycle, NAD-ME type
1. L-alanine transport via diffusion (extracellular to periplasm) (rxn08104_c)
   L-Alanine [extracellular] -> L-Alanine [cytosol]
2. L-aspartate transport via diffusion (extracellular to periplasm) (rxn08170_c)
   L-Aspartate [extracellular] -> L-Aspartate [cytosol]